A KEGG organism pathway
Organism: Trichlorobacter lovleyi (Prokaryotes > Bacteria > Thermodesulfobacteriota > Trichlorobacter) (part 6 of 6)
The steps and any description are KEGG's general ones. This genome's genes are matched to them by orthology.

## Further reactions
* Phenylacetyl-CoA <=> Phenylacetic acid. Phenylacetyl-CoA + H2O <=> Phenylacetic acid + CoA (R09840, EC 3.1.2.-). Catalysed by acyl-CoA thioesterase: Glov_0130.
* 3-Hydroxyanthranilate <=> Cinnavalininate. 2 3-Hydroxyanthranilate + 4 Oxygen <=> Cinnavalininate + 2 Superoxide + 2 Hydrogen peroxide + 2 H+ (R02670, EC 1.11.1.21). Catalysed by catalase-peroxidase: Glov_1795.
* Nicotinate D-ribonucleotide <=> Deamino-NAD+. Deamino-NAD+ + H2O <=> AMP + Nicotinate D-ribonucleotide (R03004, EC 3.6.1.22, 3.6.1.9). Catalysed by NAD+ diphosphatase: Glov_2462; nucleoside triphosphate diphosphatase: Glov_2046.
* Nicotinate D-ribonucleotide <=> Nicotinate D-ribonucleoside. Nicotinate D-ribonucleotide + H2O <=> Nicotinate D-ribonucleoside + Orthophosphate (R03346, EC 3.1.3.5). Catalysed by 5'/3'-nucleotidase: Glov_1087; 5'-nucleotidase / UDP-sugar diphosphatase: Glov_2375.
* NAD+ <=> NADP+. ATP + NAD+ <=> ADP + NADP+ (R00104, EC 2.7.1.23). Catalysed by NAD+ kinase: Glov_2681.
* dGDP <=> dGTP. dGTP + Pyruvate <=> dGDP + Phosphoenolpyruvate (R01858, EC 2.7.1.40). Catalysed by pyruvate kinase: Glov_1613.
* dGDP <=> dGMP. ATP + dGMP <=> ADP + dGDP (R02090, EC 2.7.4.8). Catalysed by guanylate kinase: Glov_2286.
* dCDP <=> dCMP. ATP + dCMP <=> ADP + dCDP (R01665, EC 2.7.4.25). Catalysed by CMP/dCMP kinase: Glov_2147.
* L-Alanine <=> Pyruvate. L-Alanine + NAD+ + H2O <=> Pyruvate + Ammonia + NADH + H+ (R00396, EC 1.4.1.1). Catalysed by alanine dehydrogenase: Glov_3004.
* L-Alanine <=> D-Alanine (R00401, EC 5.1.1.1). Catalysed by alanine racemase: Glov_2762.
* Formate <=> CO2. Formate + NAD+ <=> H+ + CO2 + NADH (R00519, EC 1.17.1.9). Catalysed by formate dehydrogenase iron-sulfur subunit: Glov_1705.
* Indole <=> L-Tryptophan. L-Serine + Indole <=> L-Tryptophan + H2O (R00674, EC 4.2.1.20). Catalysed by tryptophan synthase alpha chain: Glov_1238; tryptophan synthase beta chain: Glov_1211; tryptophan synthase beta chain: Glov_1213.
* O-Phospho-L-serine <=> L-Cysteine. O-Phospho-L-serine + Hydrogen sulfide <=> L-Cysteine + Orthophosphate (R07274, EC 2.5.1.47). Catalysed by cysteine synthase: Glov_3068.
* Thymine <=> Thymidine. Thymidine + Orthophosphate <=> Thymine + 2-Deoxy-D-ribose 1-phosphate (R01570, EC 2.4.2.2). Catalysed by purine/pyrimidine-nucleoside phosphorylase: Glov_1951.
* dTTP <=> dTMP. dTTP + H2O <=> dTMP + Diphosphate (R11323, EC 3.6.1.9, 3.6.1.-). Catalysed by nucleoside triphosphate diphosphatase: Glov_2046; nucleoside triphosphate pyrophosphatase: Glov_0462.
* Thymidine <=> dTMP. dTMP + H2O <=> Thymidine + Orthophosphate (R01569, EC 3.1.3.5, 3.1.3.89). Catalysed by 5'/3'-nucleotidase: Glov_1087; 5'-deoxynucleotidase: Glov_1584; 5'-nucleotidase / UDP-sugar diphosphatase: Glov_2375.
* 7,8-Diaminononanoate <=> 8-Amino-7-(carboxyamino)nonanoate. 7,8-Diaminononanoate + CO2 <=> 8-Amino-7-(carboxyamino)nonanoate (R12933, EC 6.3.3.3). Catalysed by dethiobiotin synthetase: Glov_2369.
* Biotin <=> Biotinyl-5'-AMP. ATP + Biotin <=> Diphosphate + Biotinyl-5'-AMP (R01074, EC 6.3.4.15). Catalysed by BirA family transcriptional regulator, biotin operon repressor / biotin---[acetyl-CoA-carboxylase] ligase: Glov_1317.
* Biotinyl-5'-AMP <=> Holo-[carboxylase]. Biotinyl-5'-AMP + Apo-[carboxylase] <=> AMP + Holo-[carboxylase] (R05145, EC 6.3.4.15). Catalysed by BirA family transcriptional regulator, biotin operon repressor / biotin---[acetyl-CoA-carboxylase] ligase: Glov_1317.
* HCO3- <=> CO2. HCO3- + H+ <=> CO2 + H2O (R10092, EC 4.2.1.1). Catalysed by carbonic anhydrase: Glov_0555, Glov_1994, Glov_2962; carbonic anhydrase: Glov_3324.
* Starch <=> Dextrin. Starch <=> Dextrin + Maltose (R02112, EC 3.2.1.1). Catalysed by alpha-amylase: Glov_3095.
* Maltodextrin <=> Maltose. Maltodextrin + H2O <=> Maltose (R11262, EC 3.2.1.1). Catalysed by alpha-amylase: Glov_3095.
* Maltose <=> D-Glucose. Amylose + n D-Glucose <=> n Maltose (R05196, EC 2.4.1.25). Catalysed by 4-alpha-glucanotransferase: Glov_2041.
* O-Acetyl-L-serine <=> S-Sulfo-L-cysteine. O-Acetyl-L-serine + Thiosulfate <=> S-Sulfo-L-cysteine + Acetate (R03132, EC 2.5.1.144). Catalysed by S-sulfo-L-cysteine synthase (O-acetyl-L-serine-dependent): Glov_1024.
* Reduced FMN <=> Prenylated FMNH2. Dimethylallyl phosphate + Reduced FMN <=> Prenylated FMNH2 + Orthophosphate (R11225, EC 2.5.1.129). Catalysed by flavin prenyltransferase: Glov_0398.
* Molybdoenzyme molybdenum cofactor <=> Guanylyl molybdenum cofactor. Molybdoenzyme molybdenum cofactor + GTP <=> Guanylyl molybdenum cofactor + Diphosphate (R11581, EC 2.7.7.77). Catalysed by molybdenum cofactor guanylyltransferase: Glov_0909, Glov_1157.
* Molybdoenzyme molybdenum cofactor <=> Cytidylyl molybdenum cofactor. Molybdoenzyme molybdenum cofactor + CTP <=> Cytidylyl molybdenum cofactor + Diphosphate (R11582, EC 2.7.7.76). Catalysed by molybdenum cofactor cytidylyltransferase: Glov_2410.
* Acrylic acid <=> Propanoate (R13556, EC 1.3.-.-). Catalysed by acrylate reductase flavoprotein subunit: Glov_0943.
* Propanoate <=> Propanoyl phosphate. ATP + Propanoate <=> ADP + Propanoyl phosphate (R01353, EC 2.7.2.1). Catalysed by acetate kinase: Glov_1754.
* D-Tagatose 6-phosphate <=> D-Tagatose 1,6-bisphosphate. D-Tagatose 6-phosphate + ATP <=> D-Tagatose 1,6-bisphosphate + ADP (R03236, EC 2.7.1.11). Catalysed by 6-phosphofructokinase 1: Glov_2519; ATP-dependent phosphofructokinase / diphosphate-dependent phosphofructokinase: Glov_2511.
* D-Tagatose 6-phosphate <=> D-Tagatose 1,6-bisphosphate. CTP + D-Tagatose 6-phosphate <=> CDP + D-Tagatose 1,6-bisphosphate (R03237, EC 2.7.1.11). Catalysed by 6-phosphofructokinase 1: Glov_2519.
* D-Tagatose 6-phosphate <=> D-Tagatose 1,6-bisphosphate. UTP + D-Tagatose 6-phosphate <=> UDP + D-Tagatose 1,6-bisphosphate (R03238, EC 2.7.1.11). Catalysed by 6-phosphofructokinase 1: Glov_2519.
* D-Tagatose 6-phosphate <=> D-Tagatose 1,6-bisphosphate. ITP + D-Tagatose 6-phosphate <=> IDP + D-Tagatose 1,6-bisphosphate (R03239, EC 2.7.1.11). Catalysed by 6-phosphofructokinase 1: Glov_2519.
* myo-Inositol 4-phosphate <=> myo-Inositol. myo-Inositol 4-phosphate + H2O <=> myo-Inositol + Orthophosphate (R01186, EC 3.1.3.25). Catalysed by myo-inositol-1(or 4)-monophosphatase: Glov_0416.
* Glycerone <=> Glycerol. Glycerol + NAD+ <=> Glycerone + NADH + H+ (R01034, EC 1.1.1.6). Catalysed by glycerol dehydrogenase: Glov_0712.
* N-Carbamoylputrescine <=> Putrescine. N-Carbamoylputrescine + H2O <=> Putrescine + CO2 + Ammonia (R01152, EC 3.5.1.53). Catalysed by N-carbamoylputrescine amidase: Glov_2598.
* Agmatine <=> N1-[(S)-3-amino-3-carboxypropyl]agmatine. N1-[(S)-3-amino-3-carboxypropyl]agmatine + NADP+ + H2O <=> Agmatine + L-Aspartate 4-semialdehyde + NADPH + H+ (R13291, EC 1.5.1.55). Catalysed by carboxyaminopropylagmatine dehydrogenase: Glov_1676.
* N1-[(S)-3-amino-3-carboxypropyl]agmatine <=> N1-(3-Aminopropyl)agmatine. N1-[(S)-3-amino-3-carboxypropyl]agmatine <=> N1-(3-Aminopropyl)agmatine + CO2 (R13284, EC 4.1.1.127). Catalysed by carboxyaminopropylagmatine decarboxylase: Glov_1677.
* 3,4-Dihydroxymandelaldehyde <=> 3,4-Dihydroxyphenylethyleneglycol. 3,4-Dihydroxyphenylethyleneglycol + NAD+ <=> 3,4-Dihydroxymandelaldehyde + NADH + H+ (R04880, EC 1.1.1.1). Catalysed by acetaldehyde dehydrogenase / alcohol dehydrogenase: Glov_2874; alcohol dehydrogenase, propanol-preferring: Glov_3003.
* Creatinine <=> Creatine. Creatinine + H2O <=> Creatine (R01884, EC 3.5.2.10). Catalysed by creatinine amidohydrolase: Glov_1847.
* Creatinine <=> N-Methylhydantoin. Creatinine + H2O <=> N-Methylhydantoin + Ammonia (R02922, EC 3.5.4.21). Catalysed by cytosine/creatinine deaminase: Glov_2381.
* 3'-Phosphoadenylyl sulfate <=> Adenylyl sulfate. 3'-Phosphoadenylyl sulfate + H2O <=> Adenylyl sulfate + Orthophosphate (R00508, EC 3.1.3.7). Catalysed by bifunctional oligoribonuclease and PAP phosphatase NrnA: Glov_1671.
* sn-Glycerol 3-phosphate <=> Glycerone phosphate. sn-Glycerol 3-phosphate + NAD+ <=> Glycerone phosphate + NADH + H+ (R00842, EC 1.1.1.94). Catalysed by glycerol-3-phosphate dehydrogenase (NAD(P)+): Glov_0029.
* sn-Glycerol 3-phosphate <=> Glycerone phosphate. sn-Glycerol 3-phosphate + NADP+ <=> Glycerone phosphate + NADPH + H+ (R00844, EC 1.1.1.94). Catalysed by glycerol-3-phosphate dehydrogenase (NAD(P)+): Glov_0029.
* sn-Glycerol 3-phosphate <=> Glycerol. ATP + Glycerol <=> ADP + sn-Glycerol 3-phosphate (R00847, EC 2.7.1.30). Catalysed by glycerol kinase: Glov_2688.
* sn-Glycerol 3-phosphate <=> Glycerone phosphate. sn-Glycerol 3-phosphate + FAD <=> Glycerone phosphate + FADH2 (R00848, EC 1.1.5.3). Catalysed by glycerol-3-phosphate dehydrogenase: Glov_2687.
* sn-Glycerol 3-phosphate <=> 1-Acyl-sn-glycerol 3-phosphate. Acyl phosphate + sn-Glycerol 3-phosphate <=> 1-Acyl-sn-glycerol 3-phosphate + Orthophosphate (R12241, EC 2.3.1.275). Catalysed by acyl phosphate:glycerol-3-phosphate acyltransferase: Glov_2952.
* 1-Organyl-2-lyso-sn-glycero-3-phosphocholine <=> 1-Radyl-2-acyl-sn-glycero-3-phosphocholine. 1-Radyl-2-acyl-sn-glycero-3-phosphocholine + H2O <=> 1-Organyl-2-lyso-sn-glycero-3-phosphocholine + Carboxylate (R07387, EC 3.1.1.4). Catalysed by phospholipase A1/A2: Glov_3432.
* CDP-diacylglycerol <=> Phosphatidylglycerophosphate. CDP-diacylglycerol + sn-Glycerol 3-phosphate <=> CMP + Phosphatidylglycerophosphate (R01801, EC 2.7.8.5). Catalysed by CDP-diacylglycerol---glycerol-3-phosphate 3-phosphatidyltransferase: Glov_2104.
* Cardiolipin <=> Phosphatidylglycerol. 2 Phosphatidylglycerol <=> Cardiolipin + Glycerol (R07390, EC 2.7.8.-). Catalysed by cardiolipin synthase A/B: Glov_0474, Glov_3457.
* D-Glucose 6-phosphate <=> D-Glucose. ATP + D-Glucose <=> ADP + D-Glucose 6-phosphate (R00299, EC 2.7.1.2). Catalysed by glucokinase: Glov_1263.
* D-Glucose 6-phosphate <=> D-Fructose 6-phosphate (R00771, EC 5.3.1.9). Catalysed by glucose-6-phosphate isomerase: Glov_2020.
* Nitroalkane <=> Nitrite. Ethylnitronate + Oxygen + Reduced FMN <=> Acetaldehyde + Nitrite + FMN + H2O (R00025, EC 1.13.12.16). Catalysed by nitronate monooxygenase: Glov_0358.
* L-Asparagine <=> L-Aspartate. ATP + L-Aspartate + L-Glutamine + H2O <=> AMP + Diphosphate + L-Asparagine + L-Glutamate (R00578, EC 6.3.5.4). Catalysed by asparagine synthase (glutamine-hydrolysing): Glov_1501.
* ITP <=> IMP. ITP + H2O <=> IMP + Diphosphate (R00720, EC 3.6.1.66). Catalysed by XTP/dITP diphosphohydrolase: Glov_2034; nucleoside triphosphate diphosphatase: Glov_2046.
* ITP <=> IDP. ATP + IDP <=> ADP + ITP (R00722, EC 2.7.4.6). Catalysed by nucleoside-diphosphate kinase: Glov_3611.
* Ethanol <=> Acetaldehyde. Ethanol + NAD+ <=> Acetaldehyde + NADH + H+ (R00754, EC 1.1.1.1). Catalysed by acetaldehyde dehydrogenase / alcohol dehydrogenase: Glov_2874; alcohol dehydrogenase, propanol-preferring: Glov_3003.
* Dolichyl phosphate D-mannose <=> GDP-mannose + Dolichyl phosphate. GDP-mannose + Dolichyl phosphate <=> GDP + Dolichyl phosphate D-mannose (R01009, EC 2.4.1.83). Catalysed by dolichol-phosphate mannosyltransferase: Glov_1925.
* Butanal <=> Butanoyl-CoA. Butanal + CoA + NAD+ <=> Butanoyl-CoA + NADH + H+ (R01172, EC 1.2.1.10). Catalysed by acetaldehyde dehydrogenase / alcohol dehydrogenase: Glov_2874.
* O-Acetyl-L-homoserine <=> L-Homocysteine. O-Acetyl-L-homoserine + Hydrogen sulfide <=> L-Homocysteine + Acetate (R01287, EC 2.5.1.49). Catalysed by O-acetylhomoserine (thiol)-lyase: Glov_0359.
* Acyl-[acyl-carrier protein] <=> trans-2,3-Dehydroacyl-[acyl-carrier protein]. Acyl-[acyl-carrier protein] + NADP+ <=> trans-2,3-Dehydroacyl-[acyl-carrier protein] + NADPH + H+ (R01404, EC 1.3.1.10). Catalysed by enoyl-[acyl-carrier protein] reductase I: Glov_2912, Glov_3422.
* 5-Methylcytosine <=> Thymine. 5-Methylcytosine + H2O <=> Thymine + Ammonia (R01411, EC 3.5.4.1). Catalysed by cytosine/creatinine deaminase: Glov_2381.
* Cob(I)alamin <=> Cobamide coenzyme. ATP + Cob(I)alamin <=> Triphosphate + Cobamide coenzyme (R01492, EC 2.5.1.17). Catalysed by cob(I)alamin adenosyltransferase: Glov_0692, Glov_3718.
* 2-Amino-2-deoxy-D-gluconate <=> 2-Dehydro-3-deoxy-D-gluconate. 2-Amino-2-deoxy-D-gluconate <=> 2-Dehydro-3-deoxy-D-gluconate + Ammonia (R01544, EC 4.3.1.9). Catalysed by glucosaminate ammonia-lyase: Glov_3350.
* Deoxycytidine <=> dCMP. dCMP + H2O <=> Deoxycytidine + Orthophosphate (R01664, EC 3.1.3.5, 3.1.3.89). Catalysed by 5'/3'-nucleotidase: Glov_1087; 5'-deoxynucleotidase: Glov_1584; 5'-nucleotidase / UDP-sugar diphosphatase: Glov_2375.
* (R)-S-Lactoylglutathione <=> (R)-Lactate. (R)-S-Lactoylglutathione + H2O <=> Glutathione + (R)-Lactate (R01736, EC 3.1.2.6). Catalysed by hydroxyacylglutathione hydrolase: Glov_1736, Glov_3342.
* O-Acetyl-L-homoserine <=> L-Homoserine. Acetyl-CoA + L-Homoserine <=> CoA + O-Acetyl-L-homoserine (R01776, EC 2.3.1.31). Catalysed by homoserine O-acetyltransferase/O-succinyltransferase: Glov_3478.
* O-Acetyl-L-homoserine <=> L-Homocysteine. O-Acetyl-L-homoserine + Thiosulfate + Thioredoxin + H+ <=> L-Homocysteine + Sulfite + Thioredoxin disulfide + Acetate (R02026). Catalysed by cystathionine gamma-synthase: Glov_3070; O-acetylhomoserine (thiol)-lyase: Glov_0359.
* (S)-Lactaldehyde <=> Methylglyoxal. (S)-Lactaldehyde + NAD+ <=> Methylglyoxal + NADH + H+ (R10715, EC 1.1.1.6). Catalysed by glycerol dehydrogenase: Glov_0712.
* Arachidonate <=> Phosphatidylcholine. Phosphatidylcholine + H2O <=> 1-Acyl-sn-glycero-3-phosphocholine + Arachidonate (R01317, EC 3.1.1.4). Catalysed by phospholipase A1/A2: Glov_3432.
* Nicotinamide-beta-riboside <=> Nicotinamide D-ribonucleotide. Nicotinamide D-ribonucleotide + H2O <=> Nicotinamide-beta-riboside + Orthophosphate (R02323, EC 3.1.3.5). Catalysed by 5'/3'-nucleotidase: Glov_1087; 5'-nucleotidase / UDP-sugar diphosphatase: Glov_2375.
* Nicotinamide D-ribonucleotide <=> NAD+. NAD+ + H2O <=> AMP + Nicotinamide D-ribonucleotide (R00103, EC 3.6.1.22, 3.6.1.9). Catalysed by NAD+ diphosphatase: Glov_2462; nucleoside triphosphate diphosphatase: Glov_2046.
* Nicotinamide D-ribonucleotide <=> NAD+. ATP + Nicotinamide D-ribonucleotide <=> Diphosphate + NAD+ (R00137, EC 2.7.7.18). Catalysed by nicotinate-nucleotide adenylyltransferase: Glov_3632.
* Nicotinamide D-ribonucleotide <=> Nicotinate D-ribonucleotide. Nicotinamide D-ribonucleotide + H2O <=> Nicotinate D-ribonucleotide + Ammonia (R02322, EC 3.5.1.42). Catalysed by nicotinamide-nucleotide amidase: Glov_3162.
* Deoxyuridine <=> dUMP. dUMP + H2O <=> Deoxyuridine + Orthophosphate (R02102, EC 3.1.3.5, 3.1.3.89). Catalysed by 5'/3'-nucleotidase: Glov_1087; 5'-deoxynucleotidase: Glov_1584; 5'-nucleotidase / UDP-sugar diphosphatase: Glov_2375.
* (R)-S-Lactoylglutathione <=> Methylglyoxal. (R)-S-Lactoylglutathione <=> Glutathione + Methylglyoxal (R02530, EC 4.4.1.5). Catalysed by lactoylglutathione lyase: Glov_3246.
* beta-D-Fructose 6-phosphate <=> alpha-D-Glucose 6-phosphate. alpha-D-Glucose 6-phosphate <=> beta-D-Fructose 6-phosphate (R02740, EC 5.3.1.9). Catalysed by glucose-6-phosphate isomerase: Glov_2020.
* 3-Oxoacyl-[acyl-carrier protein] <=> (3R)-3-Hydroxyacyl-[acyl-carrier protein]. (3R)-3-Hydroxyacyl-[acyl-carrier protein] + NADP+ <=> 3-Oxoacyl-[acyl-carrier protein] + NADPH + H+ (R02767, EC 1.1.1.100). Catalysed by 3-oxoacyl-[acyl-carrier protein] reductase: Glov_1936, Glov_2194.
* (3R)-3-Hydroxyacyl-[acyl-carrier protein] <=> trans-2,3-Dehydroacyl-[acyl-carrier protein]. (3R)-3-Hydroxyacyl-[acyl-carrier protein] <=> trans-2,3-Dehydroacyl-[acyl-carrier protein] + H2O (R10208, EC 4.2.1.59). Catalysed by 3-hydroxyacyl-[acyl-carrier-protein] dehydratase: Glov_0763, Glov_1937, Glov_2191.
* UDP-N-acetylmuramoyl-L-alanine <=> UDP-N-acetylmuramoyl-L-alanyl-D-glutamate. ATP + UDP-N-acetylmuramoyl-L-alanine + D-Glutamate <=> ADP + Orthophosphate + UDP-N-acetylmuramoyl-L-alanyl-D-glutamate (R02783, EC 6.3.2.9). Catalysed by UDP-N-acetylmuramoylalanine--D-glutamate ligase: Glov_0672.
* UDP-N-acetylmuramoyl-L-alanyl-gamma-D-glutamyl-L-lysine <=> UDPMurNAc(oyl-L-Ala-D-gamma-Glu-L-Lys-D-Ala-D-Ala). ATP + UDP-N-acetylmuramoyl-L-alanyl-gamma-D-glutamyl-L-lysine + D-Alanyl-D-alanine <=> ADP + Orthophosphate + UDPMurNAc(oyl-L-Ala-D-gamma-Glu-L-Lys-D-Ala-D-Ala) (R04573, EC 6.3.2.10). Catalysed by UDP-N-acetylmuramoyl-tripeptide--D-alanyl-D-alanine ligase: Glov_0674.
* UDPMurNAc(oyl-L-Ala-D-gamma-Glu-L-Lys-D-Ala-D-Ala) <=> MurAc(oyl-L-Ala-D-gamma-Glu-L-Lys-D-Ala-D-Ala)-diphospho-undecaprenol. UDPMurNAc(oyl-L-Ala-D-gamma-Glu-L-Lys-D-Ala-D-Ala) + di-trans,poly-cis-Undecaprenyl phosphate <=> UMP + MurAc(oyl-L-Ala-D-gamma-Glu-L-Lys-D-Ala-D-Ala)-diphospho-undecaprenol (R05629, EC 2.7.8.13). Catalysed by phospho-N-acetylmuramoyl-pentapeptide-transferase: Glov_0673.
* MurAc(oyl-L-Ala-D-gamma-Glu-L-Lys-D-Ala-D-Ala)-diphospho-undecaprenol <=> Undecaprenyl-diphospho-N-acetylmuramoyl-(N-acetylglucosamine)-L-alanyl-gamma-D-glutamyl-L-lysyl-D-alanyl-D-alanine. MurAc(oyl-L-Ala-D-gamma-Glu-L-Lys-D-Ala-D-Ala)-diphospho-undecaprenol + UDP-N-acetyl-alpha-D-glucosamine <=> Undecaprenyl-diphospho-N-acetylmuramoyl-(N-acetylglucosamine)-L-alanyl-gamma-D-glutamyl-L-lysyl-D-alanyl-D-alanine + UDP (R05662, EC 2.4.1.227). Catalysed by UDP-N-acetylglucosamine--N-acetylmuramyl-(pentapeptide) pyrophosphoryl-undecaprenol N-acetylglucosamine transferase: Glov_0670.
* XTP <=> Xanthosine 5'-phosphate. XTP + H2O <=> Xanthosine 5'-phosphate + Diphosphate (R02720, EC 3.6.1.66). Catalysed by XTP/dITP diphosphohydrolase: Glov_2034.
* Pantetheine <=> Pantetheine 4'-phosphate. ATP + Pantetheine <=> ADP + Pantetheine 4'-phosphate (R02971, EC 2.7.1.33). Catalysed by type III pantothenate kinase: Glov_1318.
* UDP-N-acetylmuramoyl-L-alanine <=> UDP-N-acetylmuramate. ATP + UDP-N-acetylmuramate + L-Alanine <=> ADP + Orthophosphate + UDP-N-acetylmuramoyl-L-alanine (R03193, EC 6.3.2.8). Catalysed by UDP-N-acetylmuramate--alanine ligase: Glov_0669.
* O-Acetyl-L-homoserine <=> L-Cystathionine. O-Acetyl-L-homoserine + L-Cysteine <=> L-Cystathionine + Acetate (R03217, EC 2.5.1.48). Catalysed by cystathionine gamma-synthase: Glov_3070.
* 2',3'-Cyclic AMP <=> 3'-AMP. 2',3'-Cyclic AMP + H2O <=> 3'-AMP (R03537, EC 3.1.4.16). Catalysed by 2',3'-cyclic-nucleotide 2'-phosphodiesterase: Glov_3501.
* 3'-AMP <=> Adenosine. 3'-AMP + H2O <=> Adenosine + Orthophosphate (R01562, EC 3.1.3.6). Catalysed by 5'/3'-nucleotidase: Glov_1087.
* 2',3'-Cyclic UMP <=> 3'-UMP. 2',3'-Cyclic UMP + H2O <=> 3'-UMP (R03538, EC 3.1.4.16). Catalysed by 2',3'-cyclic-nucleotide 2'-phosphodiesterase: Glov_3501.
* 3'-UMP <=> Uridine. 3'-UMP + H2O <=> Uridine + Orthophosphate (R01877, EC 3.1.3.6). Catalysed by 5'/3'-nucleotidase: Glov_1087.
* Carbamate <=> Carbamoyl phosphate. ATP + Carbamate <=> ADP + Carbamoyl phosphate (R01395, EC 6.3.5.5). Catalysed by carbamoyl-phosphate synthase large subunit: Glov_2079; carbamoyl-phosphate synthase small subunit: Glov_2083.
* D-Allose 6-phosphate <=> D-Allulose 6-phosphate (R09030, EC 5.3.1.6). Catalysed by ribose 5-phosphate isomerase B: Glov_1933.
* L-Selenocysteine <=> L-Alanine + Hydrogen selenide. L-Selenocysteine + Reduced acceptor <=> Hydrogen selenide + L-Alanine + Acceptor (R03599, EC 4.4.1.16). Catalysed by cysteine desulfurase / selenocysteine lyase: Glov_2316.
* Hydrogen selenide <=> Selenophosphoric acid. ATP + Hydrogen selenide + H2O <=> AMP + Selenophosphoric acid + Orthophosphate (R03595, EC 2.7.9.3). Catalysed by selenide, water dikinase: Glov_2761.
* Selenophosphoric acid <=> L-Selenocysteinyl-tRNA(Sec). L-Seryl-tRNA(Sec) + Selenophosphoric acid <=> L-Selenocysteinyl-tRNA(Sec) + Orthophosphate (R08219, EC 2.9.1.1). Catalysed by L-seryl-tRNA(Ser) seleniumtransferase: Glov_0873.
* Linoleate <=> Phosphatidylcholine. Phosphatidylcholine + H2O <=> 1-Acyl-sn-glycero-3-phosphocholine + Linoleate (R07064, EC 3.1.1.4). Catalysed by phospholipase A1/A2: Glov_3432.
* Glutaminyl-tRNA <=> L-Glutamine. ATP + L-Glutamine + tRNA(Gln) <=> AMP + Diphosphate + Glutaminyl-tRNA (R03652, EC 6.1.1.18). Catalysed by glutaminyl-tRNA synthetase: Glov_2128.
* Phylloquinone <=> Phylloquinol. Phylloquinone + NADH + H+ <=> Phylloquinol + NAD+ (R03816, EC 1.6.5.2). Catalysed by NAD(P)H dehydrogenase (quinone): Glov_0105.
* Glutaminyl-tRNA <=> L-Glutamyl-tRNA(Gln). Glutaminyl-tRNA + L-Glutamate + Orthophosphate + ADP <=> L-Glutamyl-tRNA(Gln) + L-Glutamine + ATP + H2O (R03905, EC 6.3.5.7). Catalysed by aspartyl-tRNA(Asn)/glutamyl-tRNA(Gln) amidotransferase subunit A: Glov_3193; aspartyl-tRNA(Asn)/glutamyl-tRNA(Gln) amidotransferase subunit B: Glov_3194; aspartyl-tRNA(Asn)/glutamyl-tRNA(Gln) amidotransferase subunit C: Glov_3192.
* 2',3'-Cyclic CMP <=> 3'-CMP. 2',3'-Cyclic CMP + H2O <=> 3'-CMP (R03929, EC 3.1.4.16). Catalysed by 2',3'-cyclic-nucleotide 2'-phosphodiesterase: Glov_3501.
* 3'-CMP <=> Cytidine. 3'-CMP + H2O <=> Cytidine + Orthophosphate (R02370, EC 3.1.3.6). Catalysed by 5'/3'-nucleotidase: Glov_1087.
* L-Selenocysteine <=> L-Selenocystathionine. O-Phosphorylhomoserine + L-Selenocysteine <=> L-Selenocystathionine + Orthophosphate (R04944, EC 2.5.1.48). Catalysed by cystathionine gamma-synthase: Glov_3070.
* L-Selenocystathionine <=> Selenohomocysteine. L-Selenocystathionine + H2O <=> Selenohomocysteine + Ammonia + Pyruvate (R04941, EC 4.4.1.13). Catalysed by cysteine-S-conjugate beta-lyase: Glov_3071; cysteine-S-conjugate beta-lyase: Glov_2977.
* Selenohomocysteine <=> L-Selenomethionine. Selenohomocysteine + 5-Methyltetrahydropteroyltri-L-glutamate <=> L-Selenomethionine + Tetrahydropteroyltri-L-glutamate (R09365, EC 2.1.1.13). Catalysed by 5-methyltetrahydrofolate--homocysteine methyltransferase: Glov_2133.
* L-Selenomethionine <=> Selenomethionyl-tRNA(Met). ATP + L-Selenomethionine + tRNA(Met) <=> AMP + Diphosphate + Selenomethionyl-tRNA(Met) (R04773, EC 6.1.1.10). Catalysed by methionyl-tRNA synthetase: Glov_1949.
* L-Selenocysteine <=> L-Selenocystathionine. O-Succinyl-L-homoserine + L-Selenocysteine <=> L-Selenocystathionine + Succinate (R04946, EC 2.5.1.48). Catalysed by cystathionine gamma-synthase: Glov_3070.
* 2',3'-Cyclic GMP <=> Guanosine 3'-phosphate. 2',3'-Cyclic GMP + H2O <=> Guanosine 3'-phosphate (R05135, EC 3.1.4.16). Catalysed by 2',3'-cyclic-nucleotide 2'-phosphodiesterase: Glov_3501.
* Guanosine 3'-phosphate <=> Guanosine. Guanosine 3'-phosphate + H2O <=> Guanosine + Orthophosphate (R02148, EC 3.1.3.6). Catalysed by 5'/3'-nucleotidase: Glov_1087.
* trans-3-Chloroallyl aldehyde <=> trans-3-Chloro-2-propene-1-ol. trans-3-Chloro-2-propene-1-ol + NAD+ <=> trans-3-Chloroallyl aldehyde + NADH + H+ (R05233, EC 1.1.1.1). Catalysed by acetaldehyde dehydrogenase / alcohol dehydrogenase: Glov_2874; alcohol dehydrogenase, propanol-preferring: Glov_3003.
* cis-3-Chloroallyl aldehyde <=> cis-3-Chloro-2-propene-1-ol. cis-3-Chloro-2-propene-1-ol + NAD+ <=> cis-3-Chloroallyl aldehyde + NADH + H+ (R05234, EC 1.1.1.1). Catalysed by acetaldehyde dehydrogenase / alcohol dehydrogenase: Glov_2874; alcohol dehydrogenase, propanol-preferring: Glov_3003.
* Chloroacetic acid <=> Glycolate. Chloroacetic acid + H2O <=> Glycolate + Hydrochloric acid (R05287, EC 3.8.1.2). Catalysed by 2-haloacid dehalogenase: Glov_3726.
* Tetrachloroethene <=> Trichloroethene. Tetrachloroethene + 2 H+ <=> Trichloroethene + Hydrochloric acid (R05499, EC 1.21.99.5). Catalysed by tetrachloroethene reductive dehalogenase: Glov_2870, Glov_2872.
* Trichloroethene <=> trans-1,2-Dichloroethene. Trichloroethene + 2 H+ <=> trans-1,2-Dichloroethene + Hydrochloric acid (R05500, EC 1.21.99.5). Catalysed by tetrachloroethene reductive dehalogenase: Glov_2870, Glov_2872.
* Trichloroethene <=> cis-1,2-Dichloroethene. Trichloroethene + 2 H+ <=> cis-1,2-Dichloroethene + Hydrochloric acid (R05501, EC 1.21.99.5). Catalysed by tetrachloroethene reductive dehalogenase: Glov_2870, Glov_2872.
* Cobalt-precorrin 3 <=> Cobalt-precorrin 4. Cobalt-precorrin 3 + S-Adenosyl-L-methionine <=> Cobalt-precorrin 4 + S-Adenosyl-L-homocysteine (R05809, EC 2.1.1.131). Catalysed by precorrin-3B C17-methyltransferase / cobalt-factor III methyltransferase: Glov_3648.
* L-Allothreonine <=> Glycine. L-Allothreonine <=> Glycine + Acetaldehyde (R06171, EC 4.1.2.48). Catalysed by threonine aldolase: Glov_3333.
* 1-(1-Alkenyl)-sn-glycero-3-phosphoethanolamine <=> O-1-Alk-1-enyl-2-acyl-sn-glycero-3-phosphoethanolamine. O-1-Alk-1-enyl-2-acyl-sn-glycero-3-phosphoethanolamine + H2O <=> 1-(1-Alkenyl)-sn-glycero-3-phosphoethanolamine + Carboxylate (R07379, EC 3.1.1.4). Catalysed by phospholipase A1/A2: Glov_3432.
* Propane-1,2-diol <=> Hydroxyacetone. Propane-1,2-diol + NAD+ <=> Hydroxyacetone + NADH + H+ (R10717, EC 1.1.1.6). Catalysed by glycerol dehydrogenase: Glov_0712.
* L-Allothreonine <=> L-2-Amino-3-oxobutanoic acid. L-Allothreonine + NADP+ <=> L-2-Amino-3-oxobutanoic acid + NADPH + H+ (R10851, EC 1.1.1.381). Catalysed by 3-hydroxy acid dehydrogenase / malonic semialdehyde reductase: Glov_1630.
* (S)-2-Aminobutanoate <=> 2-Oxobutanoate. (S)-2-Aminobutanoate + 2-Oxoglutarate <=> 2-Oxobutanoate + L-Glutamate (R10991, EC 2.6.1.42). Catalysed by branched-chain amino acid aminotransferase: Glov_2638.
* H. pylori KDO2-lipid IVA <=> Stearoyl-KDO2-lipid IVA. Octadecanoyl-[acyl-carrier protein] + H. pylori KDO2-lipid IVA <=> Stearoyl-KDO2-lipid IVA + Acyl-carrier protein (R12193, EC 2.3.1.-). Catalysed by Kdo2-lipid IVA lauroyltransferase/acyltransferase: Glov_0768, Glov_2207.
* Acyl-[acyl-carrier protein] <=> Acyl phosphate. Acyl-[acyl-carrier protein] + Orthophosphate <=> Acyl phosphate + Acyl-carrier protein (R12240, EC 2.3.1.274). Catalysed by phosphate acyltransferase: Glov_1940.
* Acyl-[acyl-carrier protein] + Malonyl-[acyl-carrier protein] <=> 3-Oxoacyl-[acyl-carrier protein] + CO2 + Acyl-carrier protein (R02768, EC 2.3.1.179). Catalysed by 3-oxoacyl-[acyl-carrier-protein] synthase II: Glov_1934, Glov_2192, Glov_2193.

## Other genes on the map
* Glov_3142: ATP synthase F0, A subunit [K02108]
* Glov_3174: H+transporting two-sector ATPase B/B' subunit [K02109]
* Glov_3175: H+transporting two-sector ATPase B/B' subunit [K02109]
* Glov_3143: ATP synthase F0, C subunit [K02110]
* Glov_3172: ATP synthase F1, alpha subunit [K02111; EC 7.1.2.2, 7.2.2.1]
* Glov_3170: ATP synthase F1, beta subunit [K02112; EC 7.1.2.2, 7.2.2.1]
* Glov_3173: ATP synthase F1, delta subunit [K02113]
* Glov_3169: ATP synthase F1, epsilon subunit [K02114]
* Glov_3171: ATP synthase F1, gamma subunit [K02115]
* Glov_0800: lipopolysaccharide heptosyltransferase I [K02841; EC 2.4.99.23]
* Glov_0801: lipopolysaccharide heptosyltransferase I [K02841; EC 2.4.99.23]
* Glov_0772: lipopolysaccharide heptosyltransferase II [K02843; EC 2.4.99.24]
* Glov_3383: glycosyl transferase family 9 [K02843; EC 2.4.99.24]
* Glov_0778: glycosyl transferase family 9 [K02849; EC 2.4.99.25]
* Glov_0676: Peptidoglycan glycosyltransferase [K03587; EC 3.4.16.4]
* Glov_3456: glycosyl transferase family 51 [K03814; EC 2.4.99.28]
* Glov_0215: NADH dehydrogenase (ubiquinone) [K03885; EC 1.6.5.9]
* Glov_1033: FAD-dependent pyridine nucleotide-disulphide oxidoreductase [K03885; EC 1.6.5.9]
* Glov_2919: penicillin-binding protein transpeptidase [K05364]
* Glov_0754: penicillin-binding protein, 1A family [K05366; EC 2.4.99.28, 3.4.16.4]
* Glov_2492: penicillin-binding protein 2 [K05515; EC 3.4.16.4]
* Glov_0389: penicillin-binding protein, 1A family [K21464; EC 2.4.99.28, 3.4.16.4]
* Glov_3591: 5-oxopent-3-ene-1,2,5-tricarboxylate decarboxylase [K29029; EC 5.3.2.2]

Name of this pathway: Metabolic pathways - Trichlorobacter lovleyi
KEGG pathway glo01100

## Modules complete in this genome
* Lysine biosynthesis, DAP aminotransferase pathway, aspartate => lysine (M00527)
* Valine/isoleucine biosynthesis, pyruvate => valine / 2-oxobutanoate => isoleucine (M00019)
* Cysteine biosynthesis, serine => cysteine (M00021)
* Shikimate pathway, phosphoenolpyruvate + erythrose-4P => chorismate (M00022)
* Tryptophan biosynthesis, chorismate => tryptophan (M00023)
* Ornithine biosynthesis, glutamate => ornithine (M00028)
* Adenine ribonucleotide biosynthesis, IMP => ADP,ATP (M00049)
* Guanine ribonucleotide biosynthesis, IMP => GDP,GTP (M00050)
* Pyrimidine ribonucleotide biosynthesis, UMP => UDP/UTP,CDP/CTP (M00052)
* CMP-KDO biosynthesis, ribulose-5P => CMP-KDO (M00063)
* ADP-LDmanHep biosynthesis, sedoheptulose-7P => ADP-LDmanHep (M00064)
* NADH:quinone oxidoreductase, prokaryotes (M00144)
* Citrate cycle, first carbon oxidation, oxaloacetate => 2-oxoglutarate (M00010)
* Citrate cycle, second carbon oxidation, 2-oxoglutarate => oxaloacetate (M00011)
* Glycolysis, core module involving three-carbon compounds (M00002)
* Gluconeogenesis, oxaloacetate => fructose-6P (M00003)
* PRPP biosynthesis, ribose-5P => PRPP (M00005)
* Glycolysis (Embden-Meyerhof pathway), glucose => pyruvate (M00001)
* NAD biosynthesis, aspartate => quinolinate => NAD (M00115)
* Pentose phosphate pathway, non-oxidative phase, fructose-6P => ribose-5P (M00007)
* Citrate cycle (TCA cycle, Krebs cycle) (M00009)
* Proline biosynthesis, glutamate => proline (M00015)
* Methionine biosynthesis, aspartate => homoserine => methionine (M00017)
* Coenzyme A biosynthesis, pantothenate => CoA (M00120)
* Cobalamin biosynthesis, cobyrinate a,c-diamide => cobalamin (M00122)
* Glycine cleavage system (M00621)
* Dissimilatory nitrate reduction, nitrate => ammonia (M00530)
* Isoleucine biosynthesis, threonine => 2-oxobutanoate => isoleucine (M00570)
* F-type ATPase, prokaryotes and chloroplasts (M00157)
* Phosphate acetyltransferase-acetate kinase pathway, acetyl-CoA => acetate (M00579)
* Leucine biosynthesis, 2-oxoisovalerate => 2-oxoisocaproate (M00432)
* Fatty acid biosynthesis, initiation (M00082)
* Fatty acid biosynthesis, elongation (M00083)
* Pyruvate oxidation, pyruvate => acetyl-CoA (M00307)
* Phosphatidylethanolamine (PE) biosynthesis, PA => PS => PE (M00093)
* CAM (Crassulacean acid metabolism), light (M00169)
* Nitrogen fixation, nitrogen => ammonia (M00175)
* Arginine biosynthesis, ornithine => arginine (M00844)
* Siroheme biosynthesis, glutamyl-tRNA => siroheme (M00846)
* dTDP-L-Rha biosynthesis, Glc-1P => dTDP-L-Rha (M00793)
* UDP-GlcNAc biosynthesis, prokaryotes, Fru-6P => UDP-GlcNAc (M00909)
* Menaquinone biosynthesis, futalosine pathway (M00930)
* UDP-MurNAc biosynthesis, Fru-6P => UDP-MurNAc (M00995)
* GDP-L-Fuc biosynthesis, GDP-Man => GDP-L-Fuc (M01016)
* GDP-DDmanHep biosynthesis, sedoheptulose-7P => GDP-DDmanHep (M01028)
* PreQ1 biosynthesis, GTP => 7-Aminomethyl-7-deazaguanine (M00988)
* UDP-GlcA/GalA biosynthesis, UDP-Glc => UDP-GlcA => UDP-GalA (M00999)
* UDP-ManNAc3NAcA biosynthesis, UDP-GlcNAc => UDP-ManNAc3NAcA (M01035)
* GDP-D-Rha4N biosynthesis, Fru-6P => GDP-D-Rha4N (M01006)
* GDP-Man biosynthesis, Fru-6P => GDP-Man (M01000)

## Related pathways
* Glycolysis / Gluconeogenesis; Citrate cycle (TCA cycle); Pentose phosphate pathway; Pentose and glucuronate interconversions; Fructose and mannose metabolism; Galactose metabolism; Ascorbate and aldarate metabolism; Fatty acid biosynthesis; Fatty acid degradation; Ubiquinone and other terpenoid-quinone biosynthesis; Oxidative phosphorylation; Arginine biosynthesis; Purine metabolism; Pyrimidine metabolism; Alanine, aspartate and glutamate metabolism; Glycine, serine and threonine metabolism; Monobactam biosynthesis; Cysteine and methionine metabolism; Valine, leucine and isoleucine degradation; Valine, leucine and isoleucine biosynthesis; Lysine biosynthesis; Lysine degradation; Arginine and proline metabolism; Carbapenem biosynthesis; Histidine metabolism; Tyrosine metabolism; Phenylalanine metabolism; Benzoate degradation; Tryptophan metabolism; Phenylalanine, tyrosine and tryptophan biosynthesis; Novobiocin biosynthesis; beta-Alanine metabolism; Taurine and hypotaurine metabolism; Selenocompound metabolism; D-Amino acid metabolism; Glutathione metabolism; Starch and sucrose metabolism; Amino sugar and nucleotide sugar metabolism; Streptomycin biosynthesis; Polyketide sugar unit biosynthesis; Acarbose and validamycin biosynthesis; Lipopolysaccharide biosynthesis; O-Antigen nucleotide sugar biosynthesis; Exopolysaccharide biosynthesis; Peptidoglycan biosynthesis; Teichoic acid biosynthesis; Glycerolipid metabolism; Inositol phosphate metabolism; Glycerophospholipid metabolism; Ether lipid metabolism; alpha-Linolenic acid metabolism; Pyruvate metabolism; Chloroalkane and chloroalkene degradation; Naphthalene degradation; Glyoxylate and dicarboxylate metabolism; Nitrotoluene degradation; Propanoate metabolism; Butanoate metabolism; C5-Branched dibasic acid metabolism; One carbon pool by folate; Methane metabolism; Thiamine metabolism; Riboflavin metabolism; Vitamin B6 metabolism; Nicotinate and nicotinamide metabolism; Pantothenate and CoA biosynthesis; Biotin metabolism; Lipoic acid metabolism; Folate biosynthesis; Porphyrin metabolism; Terpenoid backbone biosynthesis; Sesquiterpenoid and triterpenoid biosynthesis; Nitrogen metabolism; Sulfur metabolism; Biosynthesis of various plant secondary metabolites
